Metabolic pathways - Leptotrichia sp. oral taxon 847 (part 2 of 4)
KEGG pathway lot01100
Organism: Leptotrichia sp. oral taxon 847 (Prokaryotes > Bacteria > Fusobacteriota > Leptotrichia)
Genes are placed on KEGG's reference pathway by orthology. The organism may not use every step.
Only part of this genome's gene assignments is listed here.

[GDP-D-Rha biosynthesis, GDP-Man => GDP-D-Rha (module M01018, complete in this genome)]
Step 1: GDP-mannose <=> GDP-4-dehydro-6-deoxy-D-mannose. GDP-mannose <=> GDP-4-dehydro-6-deoxy-D-mannose + H2O (R00888, EC 4.2.1.47). Catalysed by GDPmannose 4,6-dehydratase: AXF11_05705.
Step 2: GDP-4-dehydro-6-deoxy-D-mannose <=> GDP-6-deoxy-D-mannose. GDP-6-deoxy-D-mannose + NAD+ <=> GDP-4-dehydro-6-deoxy-D-mannose + NADH + H+ (R03397, EC 1.1.1.281). Catalysed by GDP-4-dehydro-6-deoxy-D-mannose reductase: AXF11_05710. Alternatively: GDP-6-deoxy-D-mannose + NADP+ <=> GDP-4-dehydro-6-deoxy-D-mannose + NADPH + H+ (R03399, EC 1.1.1.281). Catalysed by GDP-4-dehydro-6-deoxy-D-mannose reductase: AXF11_05710.

[Cysteine biosynthesis, serine => cysteine (module M00021, complete in this genome)]
Step 1: L-Serine <=> O-Acetyl-L-serine. L-Serine + Acetyl-CoA <=> O-Acetyl-L-serine + CoA (R00586, EC 2.3.1.30). Catalysed by serine O-acetyltransferase: AXF11_06125.
Step 2: O-Acetyl-L-serine + Hydrogen sulfide <=> L-Cysteine. O-Acetyl-L-serine + Hydrogen sulfide <=> L-Cysteine + Acetate (R00897, EC 2.5.1.47). Catalysed by cysteine synthase: AXF11_06120.

[Phosphate acetyltransferase-acetate kinase pathway, acetyl-CoA => acetate (module M00579, complete in this genome)]
Step 1: Acetyl-CoA <=> Acetyl phosphate. Acetyl-CoA + Orthophosphate <=> CoA + Acetyl phosphate (R00230, EC 2.3.1.8). Catalysed by phosphate acetyltransferase: AXF11_04940.
Step 2: Acetyl phosphate <=> Acetate. ATP + Acetate <=> ADP + Acetyl phosphate (R00315, EC 2.7.2.1). Catalysed by acetate kinase: AXF11_04935.

[UDP-GlcA/GalA biosynthesis, UDP-Glc => UDP-GlcA => UDP-GalA (module M00999, complete in this genome)]
Step 1: UDP-glucose <=> UDP-glucuronate. UDP-glucose + H2O + 2 NAD+ <=> UDP-glucuronate + 2 NADH + 2 H+ (R00286, EC 1.1.1.22). Catalysed by UDPglucose 6-dehydrogenase: AXF11_03510.
Step 2: UDP-glucuronate <=> UDP-D-galacturonate (R01385, EC 5.1.3.6). Catalysed by UDP-glucuronate 4-epimerase: AXF11_03535.

[Cobalamin biosynthesis, anaerobic, uroporphyrinogen III => sirohydrochlorin => cobyrinate a,c-diamide (module M00924, partly present)]
Step 1: Uroporphyrinogen III <=> Precorrin 2. 2 S-Adenosyl-L-methionine + Uroporphyrinogen III <=> 2 S-Adenosyl-L-homocysteine + Precorrin 2 (R03194, EC 2.1.1.107). Catalysed by uroporphyrinogen III methyltransferase / synthase: AXF11_06495.
Step 2: Precorrin 2 <=> Sirohydrochlorin. Reaction R03947.
Step 3: Sirohydrochlorin <=> Cobalt-sirohydrochlorin. Sirohydrochlorin + Cobalt ion <=> Cobalt-sirohydrochlorin + 2 H+ (R05807, EC 4.99.1.3). Catalysed by sirohydrochlorin cobaltochelatase: AXF11_05620.
Step 4: Cobalt-sirohydrochlorin <=> Cobalt-factor III. Cobalt-sirohydrochlorin + S-Adenosyl-L-methionine <=> Cobalt-factor III + S-Adenosyl-L-homocysteine (R05808, EC 2.1.1.151). Catalysed by precorrin-2/cobalt-factor-2 C20-methyltransferase: AXF11_03765.
Step 5: Cobalt-factor III <=> Cobalt-precorrin 4. S-Adenosyl-L-methionine + Cobalt-factor III + Reduced acceptor <=> S-Adenosyl-L-homocysteine + Cobalt-precorrin 4 + Acceptor (R11580, EC 2.1.1.272). Catalysed by precorrin-3B C17-methyltransferase / cobalt-factor III methyltransferase: AXF11_03690.
Step 6: Cobalt-precorrin 4 <=> Cobalt-precorrin 5A. Cobalt-precorrin 4 + S-Adenosyl-L-methionine <=> Cobalt-precorrin 5A + S-Adenosyl-L-homocysteine (R05810, EC 2.1.1.271). Catalysed by precorrin-4/cobalt-precorrin-4 C11-methyltransferase: cbiF (AXF11_03735).
Step 7: Cobalt-precorrin 5A <=> Cobalt-precorrin 5B. Cobalt-precorrin 5A + H2O <=> Cobalt-precorrin 5B + Acetaldehyde (R07772, EC 3.7.1.12). Catalysed by cobalt-precorrin 5A hydrolase: AXF11_03705.
Step 8: Cobalt-precorrin 5B <=> Cobalt-precorrin 6. Cobalt-precorrin 5B + S-Adenosyl-L-methionine <=> Cobalt-precorrin 6 + S-Adenosyl-L-homocysteine (R07773, EC 2.1.1.195). Catalysed by cobalt-precorrin-5B (C1)-methyltransferase: AXF11_06885.
Step 9: Cobalt-precorrin 6 <=> Cobalt-dihydro-precorrin 6. Cobalt-precorrin 6 + NADH + H+ <=> Cobalt-dihydro-precorrin 6 + NAD+ (R05812, EC 1.3.1.106). Catalysed by precorrin-6A/cobalt-precorrin-6A reductase: AXF11_05665.
Step 10: Cobalt-dihydro-precorrin 6 <=> Cobalt-precorrin 7. Cobalt-dihydro-precorrin 6 + S-Adenosyl-L-methionine <=> Cobalt-precorrin 7 + S-Adenosyl-L-homocysteine + CO2 (R07774, EC 2.1.1.196). Catalysed by cobalt-precorrin-6B (C15)-methyltransferase: AXF11_03795.
Step 11: Cobalt-precorrin 7 <=> Cobalt-precorrin 8. Cobalt-precorrin 7 + S-Adenosyl-L-methionine <=> Cobalt-precorrin 8 + S-Adenosyl-L-homocysteine (R07775, EC 2.1.1.289). Catalysed by cobalt-precorrin-7 (C5)-methyltransferase: AXF11_03830.
Step 12: Cobalt-precorrin 8 <=> Cobyrinate (R05814, EC 5.4.99.60). Catalysed by precorrin-8X/cobalt-precorrin-8 methylmutase: cbiC (AXF11_06880).
Step 13: Cobyrinate <=> Cob(II)yrinate a,c diamide. Cobyrinate + 2 L-Glutamine + 2 ATP + 2 H2O <=> Cob(II)yrinate a,c diamide + 2 L-Glutamate + 2 ADP + 2 Orthophosphate (R05815, EC 6.3.5.11). Catalysed by cobyrinic acid a,c-diamide synthase: AXF11_07250.

[De novo purine biosynthesis, PRPP + glutamine => IMP (module M00048, partly present)]
Step 1: 5-Phospho-alpha-D-ribose 1-diphosphate + L-Glutamine <=> 5-Phosphoribosylamine. 5-Phosphoribosylamine + Diphosphate + L-Glutamate <=> L-Glutamine + 5-Phospho-alpha-D-ribose 1-diphosphate + H2O (R01072, EC 2.4.2.14). Catalysed by amidophosphoribosyltransferase: AXF11_01615.
Step 2: 5-Phosphoribosylamine <=> 5'-Phosphoribosylglycinamide. ATP + 5-Phosphoribosylamine + Glycine <=> ADP + Orthophosphate + 5'-Phosphoribosylglycinamide (R04144, EC 6.3.4.13). Catalysed by phosphoribosylamine---glycine ligase: AXF11_01575.
Step 3: 5'-Phosphoribosylglycinamide <=> 5'-Phosphoribosyl-N-formylglycinamide. 10-Formyltetrahydrofolate + 5'-Phosphoribosylglycinamide <=> Tetrahydrofolate + 5'-Phosphoribosyl-N-formylglycinamide (R04325, EC 2.1.2.2). Catalysed by phosphoribosylglycinamide formyltransferase 1: AXF11_01600.
Step 4: 5'-Phosphoribosyl-N-formylglycinamide <=> 2-(Formamido)-N1-(5'-phosphoribosyl)acetamidine. ATP + 5'-Phosphoribosyl-N-formylglycinamide + L-Glutamine + H2O <=> ADP + Orthophosphate + 2-(Formamido)-N1-(5'-phosphoribosyl)acetamidine + L-Glutamate (R04463, EC 6.3.5.3). Catalysed by phosphoribosylformylglycinamidine synthase: AXF11_01630.
Step 5: 2-(Formamido)-N1-(5'-phosphoribosyl)acetamidine <=> Aminoimidazole ribotide. ATP + 2-(Formamido)-N1-(5'-phosphoribosyl)acetamidine <=> ADP + Orthophosphate + Aminoimidazole ribotide (R04208, EC 6.3.3.1). Catalysed by phosphoribosylformylglycinamidine cyclo-ligase: AXF11_01605.
Step 6: Aminoimidazole ribotide <=> 5-Carboxyamino-1-(5-phospho-D-ribosyl)imidazole. Reaction R07404.
Step 7: 5-Carboxyamino-1-(5-phospho-D-ribosyl)imidazole <=> 1-(5-Phospho-D-ribosyl)-5-amino-4-imidazolecarboxylate (R07405, EC 5.4.99.18). Catalysed by 5-(carboxyamino)imidazole ribonucleotide mutase: AXF11_01625.
Step 8: 1-(5-Phospho-D-ribosyl)-5-amino-4-imidazolecarboxylate <=> 1-(5'-Phosphoribosyl)-5-amino-4-(N-succinocarboxamide)-imidazole. ATP + 1-(5-Phospho-D-ribosyl)-5-amino-4-imidazolecarboxylate + L-Aspartate <=> ADP + Orthophosphate + 1-(5'-Phosphoribosyl)-5-amino-4-(N-succinocarboxamide)-imidazole (R04591, EC 6.3.2.6). Catalysed by phosphoribosylaminoimidazole-succinocarboxamide synthase: AXF11_01620.
Step 9: 1-(5'-Phosphoribosyl)-5-amino-4-(N-succinocarboxamide)-imidazole <=> 1-(5'-Phosphoribosyl)-5-amino-4-imidazolecarboxamide. 1-(5'-Phosphoribosyl)-5-amino-4-(N-succinocarboxamide)-imidazole <=> Fumarate + 1-(5'-Phosphoribosyl)-5-amino-4-imidazolecarboxamide (R04559, EC 4.3.2.2). Catalysed by adenylosuccinate lyase: AXF11_02870.
Step 10: 1-(5'-Phosphoribosyl)-5-amino-4-imidazolecarboxamide <=> 1-(5'-Phosphoribosyl)-5-formamido-4-imidazolecarboxamide. 10-Formyltetrahydrofolate + 1-(5'-Phosphoribosyl)-5-amino-4-imidazolecarboxamide <=> Tetrahydrofolate + 1-(5'-Phosphoribosyl)-5-formamido-4-imidazolecarboxamide (R04560, EC 2.1.2.3). Catalysed by phosphoribosylaminoimidazolecarboxamide formyltransferase / IMP cyclohydrolase: AXF11_01585.
Step 11: 1-(5'-Phosphoribosyl)-5-formamido-4-imidazolecarboxamide <=> IMP. IMP + H2O <=> 1-(5'-Phosphoribosyl)-5-formamido-4-imidazolecarboxamide (R01127, EC 3.5.4.10). Catalysed by phosphoribosylaminoimidazolecarboxamide formyltransferase / IMP cyclohydrolase: AXF11_01585.

[Lysine biosynthesis, acetyl-DAP pathway, aspartate => lysine (module M00525, partly present)]
Step 1: L-Aspartate <=> 4-Phospho-L-aspartate. Reaction R00480 (AXF11_07215), as in step 1 of module M00018.
Step 2: 4-Phospho-L-aspartate <=> L-Aspartate 4-semialdehyde. Reaction R02291 (AXF11_08140), as in step 2 of module M00018.
Step 3: L-Aspartate 4-semialdehyde <=> (2S,4S)-4-Hydroxy-2,3,4,5-tetrahydrodipicolinate. L-Aspartate 4-semialdehyde + Pyruvate <=> (2S,4S)-4-Hydroxy-2,3,4,5-tetrahydrodipicolinate + H2O (R10147, EC 4.3.3.7). Catalysed by 4-hydroxy-tetrahydrodipicolinate synthase: AXF11_07200.
Step 4: (2S,4S)-4-Hydroxy-2,3,4,5-tetrahydrodipicolinate <=> 2,3,4,5-Tetrahydrodipicolinate. 2,3,4,5-Tetrahydrodipicolinate + NAD+ + H2O <=> (2S,4S)-4-Hydroxy-2,3,4,5-tetrahydrodipicolinate + NADH + H+ (R04198, EC 1.17.1.8). Catalysed by 4-hydroxy-tetrahydrodipicolinate reductase: AXF11_07685. Alternatively: 2,3,4,5-Tetrahydrodipicolinate + NADP+ + H2O <=> (2S,4S)-4-Hydroxy-2,3,4,5-tetrahydrodipicolinate + NADPH + H+ (R04199, EC 1.17.1.8). Catalysed by 4-hydroxy-tetrahydrodipicolinate reductase: AXF11_07685.
Step 5: 2,3,4,5-Tetrahydrodipicolinate <=> N-Acetyl-L-2-amino-6-oxopimelate. 2,3,4,5-Tetrahydrodipicolinate + Acetyl-CoA + H2O <=> N-Acetyl-L-2-amino-6-oxopimelate + CoA (R04364, EC 2.3.1.89). Catalysed by tetrahydrodipicolinate N-acetyltransferase: AXF11_07690.
Step 6: N-Acetyl-L-2-amino-6-oxopimelate <=> N6-Acetyl-LL-2,6-diaminoheptanedioate. N6-Acetyl-LL-2,6-diaminoheptanedioate + 2-Oxoglutarate <=> N-Acetyl-L-2-amino-6-oxopimelate + L-Glutamate (R04467, EC 2.6.1.-). Catalysed by aminotransferase: AXF11_00880.
Step 7: N6-Acetyl-LL-2,6-diaminoheptanedioate <=> LL-2,6-Diaminoheptanedioate. Reaction R02733.
Step 8: LL-2,6-Diaminoheptanedioate <=> meso-2,6-Diaminoheptanedioate (R02735, EC 5.1.1.7). Catalysed by diaminopimelate epimerase: AXF11_07205.
Step 9: meso-2,6-Diaminoheptanedioate <=> L-Lysine. meso-2,6-Diaminoheptanedioate <=> L-Lysine + CO2 (R00451, EC 4.1.1.20). Catalysed by diaminopimelate decarboxylase: AXF11_07220.

[Reductive pentose phosphate cycle (Calvin cycle) (module M00165, partly present)]
Step 1: CO2 + D-Ribulose 1,5-bisphosphate <=> 3-Phospho-D-glycerate. Reaction R00024.
Step 2: 3-Phospho-D-glycerate <=> 3-Phospho-D-glyceroyl phosphate. Reaction R01512 (AXF11_04455), as in step 7 of module M00001.
Step 3: 3-Phospho-D-glyceroyl phosphate <=> D-Glyceraldehyde 3-phosphate. Reaction R01061 (AXF11_05280), as in step 6 of module M00001.
Step 4: D-Glyceraldehyde 3-phosphate <=> Glycerone phosphate. Reaction R01015 (tpiA), as in step 5 of module M00001.
Step 5: D-Glyceraldehyde 3-phosphate + Glycerone phosphate <=> D-Fructose 1,6-bisphosphate. Reaction R01068 (AXF11_09800, AXF11_07015), as in step 4 of module M00001.
Step 6: D-Fructose 1,6-bisphosphate <=> D-Fructose 6-phosphate. Reaction R00762.
Step 7: D-Fructose 6-phosphate + D-Glyceraldehyde 3-phosphate <=> D-Erythrose 4-phosphate + D-Xylulose 5-phosphate (R01067, EC 2.2.1.1). Catalysed by transketolase: AXF11_04095, AXF11_04100, AXF11_06570, AXF11_06575.
Step 8: D-Erythrose 4-phosphate + Glycerone phosphate <=> Sedoheptulose 1,7-bisphosphate. Sedoheptulose 1,7-bisphosphate <=> Glycerone phosphate + D-Erythrose 4-phosphate (R01829, EC 4.1.2.13). Catalysed by fructose-bisphosphate aldolase, class I: AXF11_09800; fructose-bisphosphate aldolase, class II: AXF11_07015.
Step 9: From the product of step 7: D-Erythrose 4-phosphate + D-Fructose 6-phosphate <=> Sedoheptulose 7-phosphate + D-Glyceraldehyde 3-phosphate. Reaction R08575.
Step 10: From the product of step 8: Sedoheptulose 1,7-bisphosphate <=> Sedoheptulose 7-phosphate. Reaction R01845.
Step 11: Sedoheptulose 7-phosphate + D-Glyceraldehyde 3-phosphate <=> D-Ribose 5-phosphate + D-Xylulose 5-phosphate (R01641, EC 2.2.1.1). Catalysed by transketolase: AXF11_04095, AXF11_04100, AXF11_06570, AXF11_06575.
Step 12: D-Ribose 5-phosphate <=> D-Ribulose 5-phosphate (R01056, EC 5.3.1.6). Catalysed by ribose 5-phosphate isomerase B: AXF11_00640.
Step 13: From the product of step 11: D-Xylulose 5-phosphate <=> D-Ribulose 5-phosphate. D-Ribulose 5-phosphate <=> D-Xylulose 5-phosphate (R01529, EC 5.1.3.1). Catalysed by ribulose-phosphate 3-epimerase: AXF11_07130.
Step 14: D-Ribulose 5-phosphate <=> D-Ribulose 1,5-bisphosphate. Reaction R01523.

[Riboflavin biosynthesis, plants and bacteria, GTP => riboflavin/FMN/FAD (module M00125, partly present)]
Step 1: GTP <=> 2,5-Diamino-6-(5-phospho-D-ribosylamino)pyrimidin-4(3H)-one. GTP + 4 H2O <=> Formate + 2,5-Diamino-6-(5-phospho-D-ribosylamino)pyrimidin-4(3H)-one + 2 Orthophosphate (R00425, EC 3.5.4.25). Catalysed by 3,4-dihydroxy 2-butanone 4-phosphate synthase / GTP cyclohydrolase II: AXF11_01280.
Step 2: 2,5-Diamino-6-(5-phospho-D-ribosylamino)pyrimidin-4(3H)-one <=> 5-Amino-6-(5'-phosphoribosylamino)uracil. 2,5-Diamino-6-(5-phospho-D-ribosylamino)pyrimidin-4(3H)-one + H2O <=> 5-Amino-6-(5'-phosphoribosylamino)uracil + Ammonia (R03459, EC 3.5.4.26). Catalysed by diaminohydroxyphosphoribosylaminopyrimidine deaminase / 5-amino-6-(5-phosphoribosylamino)uracil reductase: AXF11_01290.
Step 3: 5-Amino-6-(5'-phosphoribosylamino)uracil <=> 5-Amino-6-(5'-phospho-D-ribitylamino)uracil. 5-Amino-6-(5'-phospho-D-ribitylamino)uracil + NADP+ <=> 5-Amino-6-(5'-phosphoribosylamino)uracil + NADPH + H+ (R03458, EC 1.1.1.193). Catalysed by diaminohydroxyphosphoribosylaminopyrimidine deaminase / 5-amino-6-(5-phosphoribosylamino)uracil reductase: AXF11_01290.
Step 4: 5-Amino-6-(5'-phospho-D-ribitylamino)uracil <=> 5-Amino-6-(1-D-ribitylamino)uracil. Reaction R07280.
Step 5: New starting compound: D-Ribulose 5-phosphate <=> L-3,4-Dihydroxybutan-2-one 4-phosphate. D-Ribulose 5-phosphate <=> L-3,4-Dihydroxybutan-2-one 4-phosphate + Formate (R07281, EC 4.1.99.12). Catalysed by 3,4-dihydroxy 2-butanone 4-phosphate synthase / GTP cyclohydrolase II: AXF11_01280.
Step 6: 5-Amino-6-(1-D-ribitylamino)uracil + L-3,4-Dihydroxybutan-2-one 4-phosphate <=> 6,7-Dimethyl-8-(D-ribityl)lumazine. 5-Amino-6-(1-D-ribitylamino)uracil + L-3,4-Dihydroxybutan-2-one 4-phosphate <=> 6,7-Dimethyl-8-(D-ribityl)lumazine + 2 H2O + Orthophosphate (R04457, EC 2.5.1.78). Catalysed by 6,7-dimethyl-8-ribityllumazine synthase: ribH (AXF11_01295).
Step 7: 6,7-Dimethyl-8-(D-ribityl)lumazine <=> Riboflavin. 2 6,7-Dimethyl-8-(D-ribityl)lumazine <=> Riboflavin + 5-Amino-6-(1-D-ribitylamino)uracil (R00066, EC 2.5.1.9). Catalysed by riboflavin synthase: AXF11_01285.
Step 8: Riboflavin <=> FMN. ATP + Riboflavin <=> ADP + FMN (R00549, EC 2.7.1.26). Catalysed by riboflavin kinase / FMN adenylyltransferase: AXF11_00315.
Step 9: FMN <=> FAD. ATP + FMN <=> Diphosphate + FAD (R00161, EC 2.7.7.2). Catalysed by riboflavin kinase / FMN adenylyltransferase: AXF11_00315.

[Methionine biosynthesis, aspartate => homoserine => methionine (module M00017, partly present)]
Step 1: L-Aspartate <=> 4-Phospho-L-aspartate. Reaction R00480 (AXF11_07215), as in step 1 of module M00018.
Step 2: 4-Phospho-L-aspartate <=> L-Aspartate 4-semialdehyde. Reaction R02291 (AXF11_08140), as in step 2 of module M00018.
Step 3: L-Aspartate 4-semialdehyde <=> L-Homoserine. Reaction R01773 (AXF11_01785), as in step 3 of module M00018. Alternatively: Reaction R01775 (AXF11_01785), as in step 3 of module M00018.
Step 4: L-Homoserine <=> O-Succinyl-L-homoserine. Succinyl-CoA + L-Homoserine <=> CoA + O-Succinyl-L-homoserine (R01777, EC 2.3.1.46). Catalysed by homoserine O-succinyltransferase/O-acetyltransferase: AXF11_00125.
Step 5: O-Succinyl-L-homoserine <=> L-Cystathionine. Reaction R03260.
Step 6: From the product of step 3: L-Homoserine <=> O-Phospho-L-homoserine. Reaction R01771 (AXF11_09955), as in step 4 of module M00018.
Step 7: O-Phospho-L-homoserine <=> L-Cystathionine. Reaction R13363.
Step 8: L-Cystathionine <=> L-Homocysteine. L-Cystathionine + H2O <=> L-Homocysteine + Ammonia + Pyruvate (R01286, EC 4.4.1.13). Catalysed by cysteine-S-conjugate beta-lyase: AXF11_01025; cysteine-S-conjugate beta-lyase: AXF11_04750, AXF11_08035.
Step 9: L-Homocysteine <=> L-Methionine. 5-Methyltetrahydrofolate + L-Homocysteine <=> Tetrahydrofolate + L-Methionine (R00946, EC 2.1.1.13). Catalysed by 5-methyltetrahydrofolate--homocysteine methyltransferase: AXF11_00805.

[De novo pyrimidine biosynthesis, glutamine (+ PRPP) => UMP (module M00051, partly present)]
Step 1: L-Glutamine <=> Carbamoyl phosphate. 2 ATP + L-Glutamine + HCO3- + H2O <=> 2 ADP + Orthophosphate + L-Glutamate + Carbamoyl phosphate (R00575, EC 6.3.5.5). Catalysed by carbamoyl-phosphate synthase large subunit: AXF11_02900; carbamoyl-phosphate synthase small subunit: AXF11_02905.
Step 2: Carbamoyl phosphate <=> N-Carbamoyl-L-aspartate. Carbamoyl phosphate + L-Aspartate <=> Orthophosphate + N-Carbamoyl-L-aspartate (R01397, EC 2.1.3.2). Catalysed by aspartate carbamoyltransferase catalytic subunit: AXF11_09970.
Step 3: N-Carbamoyl-L-aspartate <=> (S)-Dihydroorotate. (S)-Dihydroorotate + H2O <=> N-Carbamoyl-L-aspartate (R01993, EC 3.5.2.3). Catalysed by dihydroorotase: AXF11_00685.
Step 4: (S)-Dihydroorotate <=> Orotate. (S)-Dihydroorotate + Fumarate <=> Orotate + Succinate (R01867, EC 1.3.98.1). Catalysed by dihydroorotate dehydrogenase (fumarate): AXF11_03470. Alternatively: (S)-Dihydroorotate + NAD+ <=> Orotate + H+ + NADH (R01869, EC 1.3.1.14). Catalysed by dihydroorotate dehydrogenase electron transfer subunit: AXF11_09980; dihydroorotate dehydrogenase (NAD+) catalytic subunit: AXF11_09985.
Step 5: Orotate + 5-Phospho-alpha-D-ribose 1-diphosphate <=> Orotidine 5'-phosphate. Orotidine 5'-phosphate + Diphosphate <=> Orotate + 5-Phospho-alpha-D-ribose 1-diphosphate (R01870, EC 2.4.2.10). Catalysed by orotate phosphoribosyltransferase: AXF11_00680.
Step 6: Orotidine 5'-phosphate <=> UMP. Orotidine 5'-phosphate <=> UMP + CO2 (R00965, EC 4.1.1.23). Catalysed by orotidine-5'-phosphate decarboxylase: AXF11_09990.

[KDO2-lipid A biosynthesis, Raetz pathway, LpxL-LpxM type (module M00060, partly present)]
Step 1: UDP-N-acetyl-alpha-D-glucosamine <=> UDP-3-O-(3-hydroxytetradecanoyl)-N-acetylglucosamine. (3R)-3-Hydroxytetradecanoyl-[acyl-carrier protein] + UDP-N-acetyl-alpha-D-glucosamine <=> Acyl-carrier protein + UDP-3-O-(3-hydroxytetradecanoyl)-N-acetylglucosamine (R04567, EC 2.3.1.129). Catalysed by UDP-N-acetylglucosamine acyltransferase: AXF11_00085.
Step 2: UDP-3-O-(3-hydroxytetradecanoyl)-N-acetylglucosamine <=> UDP-3-O-(3-hydroxytetradecanoyl)-D-glucosamine. UDP-3-O-(3-hydroxytetradecanoyl)-N-acetylglucosamine + H2O <=> UDP-3-O-(3-hydroxytetradecanoyl)-D-glucosamine + Acetate (R04587, EC 3.5.1.108). Catalysed by UDP-3-O-[3-hydroxymyristoyl] N-acetylglucosamine deacetylase: AXF11_00075.
Step 3: UDP-3-O-(3-hydroxytetradecanoyl)-D-glucosamine <=> UDP-2,3-bis(3-hydroxytetradecanoyl)glucosamine. UDP-3-O-(3-hydroxytetradecanoyl)-D-glucosamine + (3R)-3-Hydroxytetradecanoyl-[acyl-carrier protein] <=> UDP-2,3-bis(3-hydroxytetradecanoyl)glucosamine + Acyl-carrier protein (R04550, EC 2.3.1.191). Catalysed by UDP-3-O-[3-hydroxymyristoyl] glucosamine N-acyltransferase: AXF11_03440.
Step 4: UDP-2,3-bis(3-hydroxytetradecanoyl)glucosamine <=> Lipid X. UDP-2,3-bis(3-hydroxytetradecanoyl)glucosamine + H2O <=> UMP + Lipid X (R04549, EC 3.6.1.54). Catalysed by UDP-2,3-diacylglucosamine hydrolase: AXF11_00090.
Step 5: UDP-2,3-bis(3-hydroxytetradecanoyl)glucosamine + Lipid X <=> Lipid A disaccharide. UDP-2,3-bis(3-hydroxytetradecanoyl)glucosamine + Lipid X <=> UDP + Lipid A disaccharide (R04606, EC 2.4.1.182). Catalysed by lipid-A-disaccharide synthase: AXF11_00095.
Step 6: Lipid A disaccharide <=> 2,3,2'3'-Tetrakis(3-hydroxytetradecanoyl)-D-glucosaminyl-1,6-beta-D-glucosamine 1,4'-bisphosphate. ATP + Lipid A disaccharide <=> ADP + 2,3,2'3'-Tetrakis(3-hydroxytetradecanoyl)-D-glucosaminyl-1,6-beta-D-glucosamine 1,4'-bisphosphate (R04657, EC 2.7.1.130). Catalysed by tetraacyldisaccharide 4'-kinase: AXF11_06995.
Step 7: 2,3,2'3'-Tetrakis(3-hydroxytetradecanoyl)-D-glucosaminyl-1,6-beta-D-glucosamine 1,4'-bisphosphate <=> 3-Deoxy-D-manno-octulosonyl-lipid IV(A). Reaction R04658.
Step 8: 3-Deoxy-D-manno-octulosonyl-lipid IV(A) <=> KDO2-lipid IVA. Reaction R05074.
Step 9: KDO2-lipid IVA <=> Lauroyl-KDO2-lipid IV(A). Dodecanoyl-[acyl-carrier protein] + KDO2-lipid IVA <=> Lauroyl-KDO2-lipid IV(A) + Acyl-carrier protein (R05146, EC 2.3.1.241). Catalysed by Kdo2-lipid IVA lauroyltransferase/acyltransferase: AXF11_09655, AXF11_10025.
Step 10: Lauroyl-KDO2-lipid IV(A) <=> KDO2-lipid A. Reaction R05075.

[Cobalamin biosynthesis, aerobic, uroporphyrinogen III => precorrin 2 => cobyrinate a,c-diamide (module M00925, partly present)]
Step 1: Uroporphyrinogen III <=> Precorrin 2. Reaction R03194 (AXF11_06495), as in step 1 of module M00924.
Step 2: Precorrin 2 <=> Precorrin 3A. S-Adenosyl-L-methionine + Precorrin 2 <=> S-Adenosyl-L-homocysteine + Precorrin 3A + H+ (R03948, EC 2.1.1.130). Catalysed by precorrin-2/cobalt-factor-2 C20-methyltransferase: AXF11_03765.
Step 3: Precorrin 3A <=> Precorrin 3B. Reaction R05217.
Step 4: Precorrin 3B <=> Precorrin 4. S-Adenosyl-L-methionine + Precorrin 3B <=> S-Adenosyl-L-homocysteine + Precorrin 4 (R05180, EC 2.1.1.131). Catalysed by precorrin-3B C17-methyltransferase / cobalt-factor III methyltransferase: AXF11_03690.
Step 5: Precorrin 4 <=> Precorrin 5. S-Adenosyl-L-methionine + Precorrin 4 <=> S-Adenosyl-L-homocysteine + Precorrin 5 (R05181, EC 2.1.1.133). Catalysed by precorrin-4/cobalt-precorrin-4 C11-methyltransferase: cbiF.
Step 6: Precorrin 5 <=> Precorrin 6X. Reaction R05219.
Step 7: Precorrin 6X <=> Precorrin 6Y. Precorrin 6Y + NADP+ <=> Precorrin 6X + NADPH + H+ (R05150, EC 1.3.1.54). Catalysed by precorrin-6A/cobalt-precorrin-6A reductase: AXF11_05665.
Step 8: Precorrin 6Y <=> Precorrin 8X. Reaction R05149.
Step 9: Precorrin 8X <=> Hydrogenobyrinate (R05177, EC 5.4.99.61). Catalysed by precorrin-8X/cobalt-precorrin-8 methylmutase: cbiC.
Step 10: Hydrogenobyrinate <=> Hydrogenobyrinate a,c diamide. Hydrogenobyrinate + 2 L-Glutamine + 2 ATP + 2 H2O <=> Hydrogenobyrinate a,c diamide + 2 Orthophosphate + 2 L-Glutamate + 2 ADP (R05224, EC 6.3.5.9). Catalysed by cobyrinic acid a,c-diamide synthase: AXF11_07250.
Step 11: Hydrogenobyrinate a,c diamide <=> Cob(II)yrinate a,c diamide. Reaction R05227.

[Shikimate pathway, phosphoenolpyruvate + erythrose-4P => chorismate (module M00022, partly present)]
Step 1: Phosphoenolpyruvate + D-Erythrose 4-phosphate <=> 2-Dehydro-3-deoxy-D-arabino-heptonate 7-phosphate. Phosphoenolpyruvate + D-Erythrose 4-phosphate + H2O <=> 2-Dehydro-3-deoxy-D-arabino-heptonate 7-phosphate + Orthophosphate (R01826, EC 2.5.1.54). Catalysed by 3-deoxy-7-phosphoheptulonate synthase: AXF11_04320, AXF11_04325.
Step 2: 2-Dehydro-3-deoxy-D-arabino-heptonate 7-phosphate <=> 3-Dehydroquinate. 2-Dehydro-3-deoxy-D-arabino-heptonate 7-phosphate <=> 3-Dehydroquinate + Orthophosphate (R03083, EC 4.2.3.4). Catalysed by 3-dehydroquinate synthase: AXF11_04305.
Step 3: 3-Dehydroquinate <=> 3-Dehydroshikimate. 3-Dehydroquinate <=> 3-Dehydroshikimate + H2O (R03084, EC 4.2.1.10). Catalysed by 3-dehydroquinate dehydratase II: AXF11_08290.
Step 4: 3-Dehydroshikimate <=> Shikimate. Reaction R02413.
Step 5: Shikimate <=> Shikimate 3-phosphate. ATP + Shikimate <=> ADP + Shikimate 3-phosphate (R02412, EC 2.7.1.71). Catalysed by shikimate kinase: AXF11_08285.
Step 6: Shikimate 3-phosphate <=> 5-O-(1-Carboxyvinyl)-3-phosphoshikimate. Phosphoenolpyruvate + Shikimate 3-phosphate <=> Orthophosphate + 5-O-(1-Carboxyvinyl)-3-phosphoshikimate (R03460, EC 2.5.1.19). Catalysed by 3-phosphoshikimate 1-carboxyvinyltransferase: AXF11_04275.
Step 7: 5-O-(1-Carboxyvinyl)-3-phosphoshikimate <=> Chorismate. 5-O-(1-Carboxyvinyl)-3-phosphoshikimate <=> Chorismate + Orthophosphate (R01714, EC 4.2.3.5). Catalysed by chorismate synthase: AXF11_04260.

[Pimeloyl-ACP biosynthesis, BioC-BioH pathway, malonyl-ACP => pimeloyl-ACP (module M00572, partly present)]
Step 1: Malonyl-[acyl-carrier protein] <=> Malonyl-[acp] methyl ester. Reaction R09543.
Step 2: Malonyl-[acp] methyl ester <=> 3-Ketoglutaryl-[acp] methyl ester. Malonyl-[acp] methyl ester + Malonyl-[acyl-carrier protein] <=> 3-Ketoglutaryl-[acp] methyl ester + CO2 + Acyl-carrier protein (R10115, EC 2.3.1.179). Catalysed by 3-oxoacyl-[acyl-carrier-protein] synthase II: AXF11_01475.
Step 3: 3-Ketoglutaryl-[acp] methyl ester <=> 3-Hydroxyglutaryl-[acp] methyl ester. 3-Ketoglutaryl-[acp] methyl ester + NADPH + H+ <=> 3-Hydroxyglutaryl-[acp] methyl ester + NADP+ (R10116, EC 1.1.1.100). Catalysed by 3-oxoacyl-[acyl-carrier protein] reductase: AXF11_03650.
Step 4: 3-Hydroxyglutaryl-[acp] methyl ester <=> Enoylglutaryl-[acp] methyl ester. 3-Hydroxyglutaryl-[acp] methyl ester <=> Enoylglutaryl-[acp] methyl ester + H2O (R10117, EC 4.2.1.59). Catalysed by 3-hydroxyacyl-[acyl-carrier-protein] dehydratase: AXF11_00080.
Step 5: Enoylglutaryl-[acp] methyl ester <=> Glutaryl-[acp] methyl ester. Reaction R10118.
Step 6: Glutaryl-[acp] methyl ester <=> 3-Ketopimeloyl-[acp] methyl ester. Glutaryl-[acp] methyl ester + Malonyl-[acyl-carrier protein] <=> 3-Ketopimeloyl-[acp] methyl ester + CO2 + Acyl-carrier protein (R10119, EC 2.3.1.179). Catalysed by 3-oxoacyl-[acyl-carrier-protein] synthase II: AXF11_01475.
Step 7: 3-Ketopimeloyl-[acp] methyl ester <=> 3-Hydroxypimeloyl-[acp] methyl ester. 3-Ketopimeloyl-[acp] methyl ester + NADPH + H+ <=> 3-Hydroxypimeloyl-[acp] methyl ester + NADP+ (R10120, EC 1.1.1.100). Catalysed by 3-oxoacyl-[acyl-carrier protein] reductase: AXF11_03650.
Step 8: 3-Hydroxypimeloyl-[acp] methyl ester <=> Enoylpimeloyl-[acp] methyl ester. 3-Hydroxypimeloyl-[acp] methyl ester <=> Enoylpimeloyl-[acp] methyl ester + H2O (R10121, EC 4.2.1.59). Catalysed by 3-hydroxyacyl-[acyl-carrier-protein] dehydratase: AXF11_00080.
Step 9: Enoylpimeloyl-[acp] methyl ester <=> Pimeloyl-[acyl-carrier protein] methyl ester. Reaction R10122.
Step 10: Pimeloyl-[acyl-carrier protein] methyl ester <=> Pimeloyl-[acyl-carrier protein]. Reaction R09725.

[Tryptophan biosynthesis, chorismate => tryptophan (module M00023, partly present)]
Step 1: Chorismate <=> Anthranilate. Chorismate + Ammonia <=> Anthranilate + Pyruvate + H2O (R00985, EC 4.1.3.27). Catalysed by anthranilate synthase/phosphoribosyltransferase: AXF11_01200. Alternatively: Chorismate + L-Glutamine <=> Anthranilate + Pyruvate + L-Glutamate (R00986, EC 4.1.3.27). Catalysed by anthranilate synthase/phosphoribosyltransferase: AXF11_01200.
Step 2: Anthranilate <=> N-(5-Phospho-D-ribosyl)anthranilate. N-(5-Phospho-D-ribosyl)anthranilate + Diphosphate <=> Anthranilate + 5-Phospho-alpha-D-ribose 1-diphosphate (R01073, EC 2.4.2.18). Catalysed by anthranilate synthase/phosphoribosyltransferase: AXF11_01200.
Step 3: N-(5-Phospho-D-ribosyl)anthranilate <=> 1-(2-Carboxyphenylamino)-1-deoxy-D-ribulose 5-phosphate. Reaction R03509.
Step 4: 1-(2-Carboxyphenylamino)-1-deoxy-D-ribulose 5-phosphate <=> Indoleglycerol phosphate. 1-(2-Carboxyphenylamino)-1-deoxy-D-ribulose 5-phosphate <=> Indoleglycerol phosphate + CO2 + H2O (R03508, EC 4.1.1.48). Catalysed by indole-3-glycerol phosphate synthase: AXF11_01170.
Step 5: Indoleglycerol phosphate <=> L-Tryptophan. L-Serine + Indoleglycerol phosphate <=> L-Tryptophan + D-Glyceraldehyde 3-phosphate + H2O (R02722, EC 4.2.1.20). Catalysed by tryptophan synthase alpha chain: AXF11_01155; tryptophan synthase beta chain: AXF11_01160.

[Heme biosynthesis, plants and bacteria, glutamate => heme (module M00121, partly present)]
Step 1: L-Glutamate <=> L-Glutamyl-tRNA(Glu). tRNA(Glu) + L-Glutamate + ATP <=> L-Glutamyl-tRNA(Glu) + Diphosphate + AMP (R05578, EC 6.1.1.17). Catalysed by glutamyl-tRNA synthetase: AXF11_00515.
Step 2: L-Glutamyl-tRNA(Glu) <=> (S)-4-Amino-5-oxopentanoate. L-Glutamyl-tRNA(Glu) + NADPH + H+ <=> (S)-4-Amino-5-oxopentanoate + tRNA(Glu) + NADP+ (R04109, EC 1.2.1.70). Catalysed by glutamyl-tRNA reductase: AXF11_06505.
Step 3: (S)-4-Amino-5-oxopentanoate <=> 5-Aminolevulinate. 5-Aminolevulinate <=> (S)-4-Amino-5-oxopentanoate (R02272, EC 5.4.3.8). Catalysed by glutamate-1-semialdehyde 2,1-aminomutase: AXF11_05680.
Step 4: 5-Aminolevulinate <=> Porphobilinogen. 2 5-Aminolevulinate <=> Porphobilinogen + 2 H2O (R00036, EC 4.2.1.24). Catalysed by porphobilinogen synthase: AXF11_03145.
Step 5: Porphobilinogen <=> Hydroxymethylbilane. Reaction R00084.
Step 6: Hydroxymethylbilane <=> Uroporphyrinogen III. Hydroxymethylbilane <=> Uroporphyrinogen III + H2O (R03165, EC 4.2.1.75). Catalysed by uroporphyrinogen III methyltransferase / synthase: AXF11_06495.
Step 7: Uroporphyrinogen III <=> Coproporphyrinogen III. Reaction R03197.
Step 8: Coproporphyrinogen III <=> Protoporphyrinogen IX. Reaction R03220 or R06895.
Step 9: Protoporphyrinogen IX <=> Protoporphyrin. Reaction R03222 or R09489 or R12605.
Step 10: Protoporphyrin <=> Heme. Reaction R00310.

[Guanine ribonucleotide biosynthesis, IMP => GDP,GTP (module M00050, partly present)]
Step 1: IMP <=> Xanthosine 5'-phosphate. IMP + NAD+ + H2O <=> Xanthosine 5'-phosphate + NADH + H+ (R01130, EC 1.1.1.205). Catalysed by IMP dehydrogenase: AXF11_07720.
Step 2: Xanthosine 5'-phosphate <=> GMP. ATP + Xanthosine 5'-phosphate + Ammonia <=> AMP + Diphosphate + GMP (R01230, EC 6.3.5.2). Catalysed by GMP synthase (glutamine-hydrolysing): guaA (AXF11_03310). Alternatively: ATP + Xanthosine 5'-phosphate + L-Glutamine + H2O <=> AMP + Diphosphate + GMP + L-Glutamate (R01231, EC 6.3.5.2). Catalysed by GMP synthase (glutamine-hydrolysing): guaA.
Step 3: GMP <=> GDP. ATP + GMP <=> ADP + GDP (R00332, EC 2.7.4.8). Catalysed by guanylate kinase: gmk (AXF11_07910).
Step 4: GDP <=> GTP. Reaction R00330.

[Deoxyribonucleotide biosynthesis, ADP/GDP/CDP/UDP => dATP/dGTP/dCTP/dUTP (module M00053, partly present)]
Step 1: ADP <=> dADP. dADP + Thioredoxin disulfide + H2O <=> Thioredoxin + ADP (R02017, EC 1.17.4.1). Catalysed by ribonucleoside-diphosphate reductase alpha chain: AXF11_00860; ribonucleoside-diphosphate reductase beta chain: AXF11_00830.
Step 2: dADP <=> dATP. Reaction R01137.
Step 3: New starting compound: GDP <=> dGDP. dGDP + Thioredoxin disulfide + H2O <=> GDP + Thioredoxin (R02019, EC 1.17.4.1). Catalysed by ribonucleoside-diphosphate reductase alpha chain: AXF11_00860; ribonucleoside-diphosphate reductase beta chain: AXF11_00830.
Step 4: dGDP <=> dGTP. Reaction R01857.
Step 5: New starting compound: CDP <=> dCDP. dCDP + Thioredoxin disulfide + H2O <=> Thioredoxin + CDP (R02024, EC 1.17.4.1). Catalysed by ribonucleoside-diphosphate reductase alpha chain: AXF11_00860; ribonucleoside-diphosphate reductase beta chain: AXF11_00830.
Step 6: dCDP <=> dCTP. Reaction R02326.
Step 7: New starting compound: UDP <=> dUDP. dUDP + Thioredoxin disulfide + H2O <=> Thioredoxin + UDP (R02018, EC 1.17.4.1). Catalysed by ribonucleoside-diphosphate reductase alpha chain: AXF11_00860; ribonucleoside-diphosphate reductase beta chain: AXF11_00830.
Step 8: dUDP <=> dUTP. Reaction R02331.

[ADP-LDmanHep biosynthesis, sedoheptulose-7P => ADP-LDmanHep (module M00064, partly present)]
Step 1: Sedoheptulose 7-phosphate <=> D-glycero-beta-D-manno-Heptose 7-phosphate (R05645, EC 5.3.1.28). Catalysed by D-sedoheptulose 7-phosphate isomerase: AXF11_08445.
Step 2: D-glycero-beta-D-manno-Heptose 7-phosphate <=> D-glycero-beta-D-manno-Heptose 1,7-bisphosphate. ATP + D-glycero-beta-D-manno-Heptose 7-phosphate <=> ADP + D-glycero-beta-D-manno-Heptose 1,7-bisphosphate (R05646, EC 2.7.1.167). Catalysed by D-glycero-beta-D-manno-heptose-7-phosphate kinase: AXF11_07410.
Step 3: D-glycero-beta-D-manno-Heptose 1,7-bisphosphate <=> D-glycero-beta-D-manno-Heptose 1-phosphate. D-glycero-beta-D-manno-Heptose 1,7-bisphosphate + H2O <=> D-glycero-beta-D-manno-Heptose 1-phosphate + Orthophosphate (R05647, EC 3.1.3.82). Catalysed by D-glycero-D-manno-heptose 1,7-bisphosphate phosphatase: AXF11_05685.
Step 4: D-glycero-beta-D-manno-Heptose 1-phosphate <=> ADP-D-glycero-beta-D-manno-heptose. ATP + D-glycero-beta-D-manno-Heptose 1-phosphate <=> Diphosphate + ADP-D-glycero-beta-D-manno-heptose (R05644, EC 2.7.7.70). Catalysed by D-glycero-beta-D-manno-heptose 1-phosphate adenylyltransferase: AXF11_04965.
Step 5: ADP-D-glycero-beta-D-manno-heptose <=> ADP-L-glycero-beta-D-manno-heptose. Reaction R05176.

[Adenine ribonucleotide degradation, AMP => Urate (module M00958, partly present)]
Step 1: AMP <=> IMP. Reaction R00181.
Step 2: IMP <=> Inosine. IMP + H2O <=> Inosine + Orthophosphate (R01126, EC 3.1.3.5). Catalysed by 5'-nucleotidase / UDP-sugar diphosphatase: AXF11_06025.
Step 3: From the substrate of step 1: AMP <=> Adenosine. AMP + H2O <=> Adenosine + Orthophosphate (R00183, EC 3.1.3.5). Catalysed by 5'-nucleotidase / UDP-sugar diphosphatase: AXF11_06025.
